Reactions with no subsystem in an organism or community that the file does not name (part 335 of 453)
Subsystem of ATLASmodel_new (apachecolab/GEM-Generation-Pipeline), a genome-scale metabolic model of an organism or community that the file does not name. It holds 133845 reactions.

97285. R94078
   N-Acyl-D-mannosamine + 1-Acyl-sn-glycerol 3-phosphate <=> N-Acyl-D-mannosamine 6-phosphate + 1-Acylglycerol

97286. R94820
   beta-D-Fructose 2,6-bisphosphate + 1-Acylglycerol <=> 1-Acyl-sn-glycerol 3-phosphate + beta-D-Fructose 2-phosphate

97287. R94797
   beta-D-Fructose 2,6-bisphosphate + Phytyl phosphate <=> beta-D-Fructose 2-phosphate + Phytyl diphosphate

97288. R94798
   beta-D-Fructose 2,6-bisphosphate + Glucoselysine <=> beta-D-Fructose 2-phosphate + Glucoselysine-6-phosphate

97289. R94973
   2-Deoxy-D-ribose 1-phosphate + Glucoselysine-6-phosphate <=> D-Ribose 1-diphosphate + Glucoselysine

97290. R94974
   2-Deoxy-D-ribose 1-phosphate + Glucoselysine-6-phosphate <=> 2-Deoxy-D-ribose 1,5-bisphosphate + Glucoselysine

97291. R95452
   Deoxynucleoside 3'-phosphate + Glucoselysine <=> Deoxynucleoside + Glucoselysine-6-phosphate

97292. R95607
   1-Acyl-sn-glycerol 3-phosphate + Glucoselysine <=> 1-Acylglycerol + Glucoselysine-6-phosphate

97293. R95044
   2-Deoxy-D-ribose 1-phosphate + 1-Acyl-sn-glycerol 3-phosphate <=> 1-Acylglycerol + D-Ribose 1-diphosphate

97294. R95045
   2-Deoxy-D-ribose 1-phosphate + 1-Acyl-sn-glycerol 3-phosphate <=> 1-Acylglycerol + 2-Deoxy-D-ribose 1,5-bisphosphate

97295. R95320
   2-Deoxy-D-ribose 5-phosphate + 1-Acylglycerol <=> 1-Acyl-sn-glycerol 3-phosphate + Deoxyribose

97296. R95308
   2-Deoxy-D-ribose 5-phosphate + Guanosine 3',5'-bis(diphosphate) <=> Deoxyribose + Guanosine 3'-diphosphate 5'-triphosphate

97297. R95309
   2-Deoxy-D-ribose 5-phosphate + XDP <=> XTP + Deoxyribose

97298. R95311
   2-Deoxy-D-ribose 5-phosphate + dUDP <=> dUTP + Deoxyribose

97299. R95313
   2-Deoxy-D-ribose 5-phosphate + Galactose <=> Deoxyribose + Aldohexose 6-phosphate

97300. R95314
   2-Deoxy-D-ribose 5-phosphate + 4-Amino-5-hydroxymethyl-2-methylpyrimidine <=> Deoxyribose + 4-Amino-2-methyl-5-phosphomethylpyrimidine

97301. R95315
   2-Deoxy-D-ribose 5-phosphate + Reduced riboflavin <=> Deoxyribose + Reduced FMN|FMNH2|

97302. R95316
   2-Deoxy-D-ribose 5-phosphate + Dihydrostreptomycin <=> Deoxyribose + Dihydrostreptomycin 3'alpha-phosphate

97303. R95317
   2-Deoxy-D-ribose 5-phosphate + Threonate <=> Deoxyribose + 4-Phospho-D-erythronate

97304. R95318
   2-Deoxy-D-ribose 5-phosphate + Adenosine 2'-phosphate <=> Deoxyribose + Adenosine 2',5'-bisphosphate

97305. R95319
   2-Deoxy-D-ribose 5-phosphate + Phytic acid <=> Deoxyribose + 1-Diphosinositol pentakisphosphate

97306. R95321
   2-Deoxy-D-ribose 5-phosphate + D-Hamamelose <=> Deoxyribose + D-Hamamelose 2(1)-phosphate

97307. R95322
   2-Deoxy-D-ribose 5-phosphate + dCDP <=> dCTP + Deoxyribose

97308. R95324
   2-Deoxy-D-ribose 5-phosphate + Sphinganine <=> Sphinganine 1-phosphate + Deoxyribose

97309. R95326
   2-Deoxy-D-ribose 5-phosphate + L-Histidinol <=> L-Histidinol phosphate + Deoxyribose

97310. R95327
   2-Deoxy-D-ribose 5-phosphate + L-Rhamnulose <=> L-Fuculose 1-phosphate + Deoxyribose

97311. R95328
   2-Deoxy-D-ribose 5-phosphate + Pantothenate <=> Deoxyribose + D-4'-Phosphopantothenate

97312. R95329
   2-Deoxy-D-ribose 5-phosphate + 3'-Deoxydihydrostreptomycin 6-phosphate <=> Deoxyribose + 3'-Deoxydihydrostreptomycin 3'alpha,6-bisphosphate

97313. R95331
   2-Deoxy-D-ribose 5-phosphate + Polyprenyl phosphate <=> Geranyl diphosphate + Deoxyribose

97314. R95332
   2-Deoxy-D-ribose 5-phosphate + Destomysin <=> Deoxyribose + 7''-O-Phosphohygromycin

97315. R95333
   2-Deoxy-D-ribose 5-phosphate + Orthophosphoric monoester <=> Deoxyribose + Monoterpenyl diphosphate

97316. R95334
   2-Deoxy-D-ribose 5-phosphate + Geraniol <=> Polyprenyl phosphate + Deoxyribose

97317. R95335
   2-Deoxy-D-ribose 5-phosphate + Viomycin <=> Deoxyribose + O-Phosphoviomycin

97318. R95336
   2-Deoxy-D-ribose 5-phosphate + Phytol <=> Deoxyribose + Phytyl phosphate

97319. R95337
   2-Deoxy-D-ribose 5-phosphate + Salicin <=> Deoxyribose + Salicin 6-phosphate

97320. R95338
   2-Deoxy-D-ribose 5-phosphate + Sorbose <=> Deoxyribose + Sorbose 1-phosphate

97321. R95339
   2-Deoxy-D-ribose 5-phosphate + 1-Alkyl-sn-glycerol <=> Deoxyribose + 1-Alkyl-sn-glycero-3-phosphate

97322. R95340
   2-Deoxy-D-ribose 5-phosphate + D-Erythrulose <=> Deoxyribose + Erythrulose 1-phosphate

97323. R95341
   2-Deoxy-D-ribose 5-phosphate + D-Erythrulose <=> Deoxyribose + D-Erythrulose 4-phosphate

97324. R95343
   2-Deoxy-D-ribose 5-phosphate + Sedoheptulose <=> Deoxyribose + alpha-D-Sedoheptulopyranose 7-phosphate

97325. R95344
   2-Deoxy-D-ribose 5-phosphate + N-((R)-Pantothenoyl)-L-cysteine <=> Deoxyribose + (R)-4'-Phosphopantothenoyl-L-cysteine

97326. R95345
   2-Deoxy-D-ribose 5-phosphate + Nebularine <=> Deoxyribose + Purine mononucleotide

97327. R95346
   2-Deoxy-D-ribose 5-phosphate + 2-Carboxy-D-arabinitol <=> Deoxyribose + 2-Carboxy-D-arabinitol 1-phosphate

97328. R95348
   2-Deoxy-D-ribose 5-phosphate + (5')ppPur-mRNA <=> Deoxyribose + 5'-Triphospho-[mRNA]

97329. R95349
   2-Deoxy-D-ribose 5-phosphate + 2-Acylglycerol <=> Deoxyribose + 2-Acyl-sn-glycerol 3-phosphate

97330. R95352
   2-Deoxy-D-ribose 5-phosphate + Decaprenol phosphate <=> Deoxyribose + di-trans,poly-cis-Decaprenyl diphosphate

97331. R95353
   2-Deoxy-D-ribose 5-phosphate + N-Glycolyl-D-glucosamine <=> Deoxyribose + N-Glycolyl-D-mannosamine 6-phosphate

97332. R95354
   2-Deoxy-D-ribose 5-phosphate + Pyrimidine nucleoside <=> Deoxyribose + Pyrimidine 5'-nucleotide

97333. R95355
   2-Deoxy-D-ribose 5-phosphate + 1-Alkyl-2-acylglycerol <=> Deoxyribose + 2-Acyl-1-alkyl-sn-glycero-3-phosphate

97334. R95356
   2-Deoxy-D-ribose 5-phosphate + Glycerophosphoglycerol <=> Deoxyribose + (Glycerophosphate)n

97335. R95358
   2-Deoxy-D-ribose 5-phosphate + 1-Alkenyl-2-acylglycerol <=> Deoxyribose + 2-Acyl-1-(1-alkenyl)-sn-glycero-3-phosphate

97336. R94184
   N-Acyl-D-mannosamine + 2-Acyl-1-(1-alkenyl)-sn-glycero-3-phosphate <=> N-Acyl-D-mannosamine 6-phosphate + 1-Alkenyl-2-acylglycerol

97337. R94771
   Xanthosine 5'-phosphate + 2-Acyl-1-(1-alkenyl)-sn-glycero-3-phosphate <=> XDP + 1-Alkenyl-2-acylglycerol

97338. R94678
   Xanthosine 5'-phosphate + Sorbose 1-phosphate <=> XDP + Sorbose

97339. R94679
   Xanthosine 5'-phosphate + 1-Phospho-alpha-D-galacturonate <=> D-Glucuronate + XDP

97340. R94682
   Xanthosine 5'-phosphate + Shikimate 3-phosphate <=> Shikimate + XDP

97341. R94683
   Xanthosine 5'-phosphate + Streptamine phosphate <=> XDP + Streptamine

97342. R94684
   Xanthosine 5'-phosphate + (6S)-6beta-Hydroxy-1,4,5,6-tetrahydronicotinamide-adenine dinucleotide phosphate <=> XDP + (6S)-6beta-Hydroxy-1,4,5,6-tetrahydronicotinamide-adenine dinucleotide

97343. R94685
   Xanthosine 5'-phosphate + 2,3,2'3'-Tetrakis(3-hydroxytetradecanoyl)-D-glucosaminyl-1,6-beta-D-glucosamine 1,4'-bisphosphate <=> XDP + Lipid A disaccharide

97344. R94686
   Xanthosine 5'-phosphate + Aldohexose 6-phosphate <=> XDP + Galactose

97345. R94687
   Xanthosine 5'-phosphate + Kanamycin A 3'-phosphate <=> XDP + Kanamycin A

97346. R94688
   Xanthosine 5'-phosphate + 3-Phospho-D-erythronate <=> XDP + Threonate

97347. R94689
   Xanthosine 5'-phosphate + 5-Phosphonooxy-L-lysine <=> XDP + L-Hydroxylysine

97348. R94690
   Xanthosine 5'-phosphate + 7''-O-Phosphohygromycin <=> XDP + Destomysin

97349. R94691
   Xanthosine 5'-phosphate + 4-Phospho-D-erythronate <=> XDP + Threonate

97350. R94692
   Xanthosine 5'-phosphate + Erythrulose 1-phosphate <=> XDP + D-Erythrulose

97351. R94693
   Xanthosine 5'-phosphate + Nucleoside 2'-phosphate <=> Nucleoside + XDP

97352. R94694
   Xanthosine 5'-phosphate + Streptamine 4-phosphate <=> XDP + Streptamine

97353. R94695
   Xanthosine 5'-phosphate + 3'-Phosphopolynucleotide <=> tRNA + XDP

97354. R94696
   Xanthosine 5'-phosphate + D-Erythritol 4-phosphate <=> Erythritol + XDP

97355. R94697
   Xanthosine 5'-phosphate + Deoxy-5-methylcytidylate <=> XDP + 5-Methyl-2'-deoxycytidine

97356. R94698
   Xanthosine 5'-phosphate + Pyrimidine 5'-nucleotide <=> XDP + Pyrimidine nucleoside

97357. R94699
   Xanthosine 5'-phosphate + 2'-Phosphoadenylylsulfate <=> Adenylyl sulfate + XDP

97358. R94700
   Xanthosine 5'-phosphate + D-Erythrulose 4-phosphate <=> XDP + D-Erythrulose

97359. R94701
   Xanthosine 5'-phosphate + 3-(ADP)-2-phosphoglycerate <=> XDP + 3-(ADP)-glycerate

97360. R94702
   Xanthosine 5'-phosphate + O-Alkylglycerone phosphate <=> XDP + O-Alkylglycerone

97361. R94703
   Xanthosine 5'-phosphate + Streptomycin 3''-phosphate <=> Streptomycin + XDP

97362. R94704
   Xanthosine 5'-phosphate + alpha-D-Xylose 1-phosphate <=> D-Xylose + XDP

97363. R94705
   Xanthosine 5'-phosphate + D-Galactosamine 1-phosphate <=> D-Glucosamine + XDP

97364. R94707
   Xanthosine 5'-phosphate + Oleandomycin 2'-O-phosphate <=> XDP + Oleandomycin

97365. R94708
   Xanthosine 5'-phosphate + alpha-D-Glucose 3-phosphate <=> D-Glucose + XDP

97366. R94710
   Xanthosine 5'-phosphate + 6-Phospho-beta-D-galactoside <=> beta-D-Galactoside + XDP

97367. R94711
   Xanthosine 5'-phosphate + Adenosine 2',5'-bisphosphate <=> AMP + XDP

97368. R94712
   Xanthosine 5'-phosphate + Adenosine 2',5'-bisphosphate <=> Adenosine 2'-phosphate + XDP

97369. R94713
   Xanthosine 5'-phosphate + 5-Fluorodeoxyuridine monophosphate <=> XDP + 5-Fluorodeoxyuridine

97370. R94714
   Xanthosine 5'-phosphate + N-Acetyl-D-glucosamine 1-phosphate <=> N-Acetyl-D-glucosamine + XDP

97371. R94715
   Xanthosine 5'-phosphate + Phosphatidylglycerophosphate <=> Phosphatidylglycerol + XDP

97372. R94716
   Xanthosine 5'-phosphate + 1-Alkyl-sn-glycero-3-phosphate <=> XDP + 1-Alkyl-sn-glycerol

97373. R94717
   Xanthosine 5'-phosphate + 2-Acyl-sn-glycerol 3-phosphate <=> XDP + 2-Acylglycerol

97374. R94718
   Xanthosine 5'-phosphate + 2-Deoxystreptamine 4-phosphate <=> XDP + 2-Deoxystreptamine

97375. R94720
   Xanthosine 5'-phosphate + 2-Deoxy-D-ribose 1,5-bisphosphate <=> 2-Deoxy-D-ribose 1-phosphate + XDP

97376. R94722
   Xanthosine 5'-phosphate + S-Methyl-5-thio-D-ribose 1-phosphate <=> XDP + 5-Methylthio-D-ribose

97377. R94723
   Xanthosine 5'-phosphate + Dihydrostreptomycin 3''-phosphate <=> Dihydrostreptomycin + XDP

97378. R94725
   Xanthosine 5'-phosphate + S-Methyl-3-phospho-1-thio-D-glycerate <=> XDP + S-Methyl-1-thio-D-glycerate

97379. R94728
   Xanthosine 5'-phosphate + Dihydroneopterin phosphate <=> XDP + 2-Amino-4-hydroxy-6-(D-erythro-1,2,3-trihydroxypropyl)-7,8-dihydropteridine

97380. R94729
   Xanthosine 5'-phosphate + Coenzyme B <=> XDP + 7-Mercaptoheptanoylthreonine

97381. R94731
   Xanthosine 5'-phosphate + 1-Phosphatidyl-D-myo-inositol 4,5-bisphosphate <=> XDP + 1-Phosphatidyl-1D-myo-inositol 3-phosphate

97382. R94732
   Xanthosine 5'-phosphate + 2-(alpha-D-Galactosyl)-sn-glycerol 3-phosphate <=> XDP + 2-(beta-D-Glucosyl)-sn-glycerol

97383. R94733
   Xanthosine 5'-phosphate + 3'-Deoxydihydrostreptomycin 6,3''-bis-phosphate <=> 3'-Deoxydihydrostreptomycin 6-phosphate + XDP

97384. R94151
   N-Acyl-D-mannosamine + 3'-Deoxydihydrostreptomycin 6,3''-bis-phosphate <=> N-Acyl-D-mannosamine 6-phosphate + 3'-Deoxydihydrostreptomycin 6-phosphate

97385. R94157
   N-Acyl-D-mannosamine + 3'-Deoxydihydrostreptomycin 3'alpha,6-bisphosphate <=> N-Acyl-D-mannosamine 6-phosphate + 3'-Deoxydihydrostreptomycin 6-phosphate

97386. R94739
   Xanthosine 5'-phosphate + 3'-Deoxydihydrostreptomycin 3'alpha,6-bisphosphate <=> 3'-Deoxydihydrostreptomycin 6-phosphate + XDP

97387. R94831
   beta-D-Fructose 2,6-bisphosphate + 3'-Deoxydihydrostreptomycin 6-phosphate <=> beta-D-Fructose 2-phosphate + 3'-Deoxydihydrostreptomycin 3'alpha,6-bisphosphate

97388. R94799
   beta-D-Fructose 2,6-bisphosphate + Thiamin monophosphate <=> Thiamin diphosphate + beta-D-Fructose 2-phosphate

97389. R94801
   beta-D-Fructose 2,6-bisphosphate + O-Alkylglycerone <=> beta-D-Fructose 2-phosphate + O-Alkylglycerone phosphate

97390. R94802
   beta-D-Fructose 2,6-bisphosphate + alpha,alpha-Trehalose <=> alpha,alpha'-Trehalose 6-phosphate + beta-D-Fructose 2-phosphate

97391. R94803
   beta-D-Fructose 2,6-bisphosphate + D-Ribose 5-diphosphate <=> Ribose triphosphate + beta-D-Fructose 2-phosphate

97392. R94373
   D-Mannitol 1-phosphate + D-Ribose 5-diphosphate <=> Mannitol + Ribose triphosphate

97393. R95459
   Deoxynucleoside 3'-phosphate + D-Ribose 5-diphosphate <=> Deoxynucleoside + Ribose triphosphate

97394. R93175
   Deoxyribonucleotide + (1-Ribosylimidazole)-4-acetate <=> Deoxynucleoside + 1-(5-Phosphoribosyl)imidazole-4-acetate

97395. R93176
   Deoxyribonucleotide + 4-Amino-2-methyl-5-phosphomethylpyrimidine <=> Deoxynucleoside + 2-Methyl-4-amino-5-hydroxymethylpyrimidine diphosphate

97396. R93177
   Deoxyribonucleotide + 6-Thioinosine-5'-monophosphate <=> Deoxynucleoside + 6-Mercaptopurine ribonucleoside 5'-diphosphate

97397. R94409
   D-Mannitol 1-phosphate + 6-Thioinosine-5'-monophosphate <=> Mannitol + 6-Mercaptopurine ribonucleoside 5'-diphosphate

97398. R94526
   Xanthosine 5'-phosphate + 6-Thioinosine-5'-monophosphate <=> Xanthosine + 6-Mercaptopurine ribonucleoside 5'-diphosphate

97399. R94875
   beta-D-Fructose 2,6-bisphosphate + 6-Thioinosine-5'-monophosphate <=> beta-D-Fructose 2-phosphate + 6-Mercaptopurine ribonucleoside 5'-diphosphate

97400. R95372
   2-Deoxy-D-ribose 5-phosphate + 6-Thioinosine-5'-monophosphate <=> Deoxyribose + 6-Mercaptopurine ribonucleoside 5'-diphosphate

97401. R95537
   Deoxynucleoside 3'-phosphate + 6-Thioinosine-5'-monophosphate <=> Deoxynucleoside + 6-Mercaptopurine ribonucleoside 5'-diphosphate

97402. R95680
   1-Acyl-sn-glycerol 3-phosphate + 6-Thioinosine-5'-monophosphate <=> 1-Acylglycerol + 6-Mercaptopurine ribonucleoside 5'-diphosphate

97403. R95768
   N-Acyl-D-mannosamine 6-phosphate + 6-Thioinosine-5'-monophosphate <=> N-Acyl-D-mannosamine + 6-Mercaptopurine ribonucleoside 5'-diphosphate

97404. R95906
   alpha,alpha'-Trehalose 6-phosphate + 6-Thioinosine-5'-monophosphate <=> alpha,alpha-Trehalose + 6-Mercaptopurine ribonucleoside 5'-diphosphate

97405. R98286
   Adenosine 2'-phosphate + 6-Thioinosine-5'-monophosphate <=> Adenosine + 6-Mercaptopurine ribonucleoside 5'-diphosphate

97406. R98542
   O-Phospho-L-serine + 6-Thioinosine-5'-monophosphate <=> L-Serine + 6-Mercaptopurine ribonucleoside 5'-diphosphate

97407. R99189
   D-Ribitol 5-phosphate + 6-Thioinosine-5'-monophosphate <=> Xylitol + 6-Mercaptopurine ribonucleoside 5'-diphosphate

97408. R99866
   L-Fuculose 1-phosphate + 6-Mercaptopurine ribonucleoside 5'-diphosphate <=> L-Rhamnulose + 6-Mercaptopurine ribonucleoside triphosphate

97409. R99921
   L-Histidinol phosphate + 6-Mercaptopurine ribonucleoside 5'-diphosphate <=> L-Histidinol + 6-Mercaptopurine ribonucleoside triphosphate

97410. R99976
   O-Phospho-L-homoserine + 6-Mercaptopurine ribonucleoside 5'-diphosphate <=> L-Homoserine + 6-Mercaptopurine ribonucleoside triphosphate

97411. R100217
   D-Arabinose 5-phosphate + 6-Mercaptopurine ribonucleoside 5'-diphosphate <=> L-Arabinose + 6-Mercaptopurine ribonucleoside triphosphate

97412. R100330
   Sphinganine 1-phosphate + 6-Mercaptopurine ribonucleoside 5'-diphosphate <=> Sphinganine + 6-Mercaptopurine ribonucleoside triphosphate

97413. R100389
   Streptidine 6-phosphate + 6-Mercaptopurine ribonucleoside 5'-diphosphate <=> Streptidine + 6-Mercaptopurine ribonucleoside triphosphate

97414. R100725
   Streptomycin 6-phosphate + 6-Mercaptopurine ribonucleoside 5'-diphosphate <=> Streptomycin + 6-Mercaptopurine ribonucleoside triphosphate

97415. R100858
   D-Ribose 1,5-bisphosphate + 6-Mercaptopurine ribonucleoside 5'-diphosphate <=> alpha-D-Ribose 1-phosphate + 6-Mercaptopurine ribonucleoside triphosphate

97416. R101401
   2,3-Bisphospho-D-glycerate + 6-Mercaptopurine ribonucleoside 5'-diphosphate <=> 3-Phospho-D-glycerate + 6-Mercaptopurine ribonucleoside triphosphate

97417. R101402
   2,3-Bisphospho-D-glycerate + 6-Mercaptopurine ribonucleoside 5'-diphosphate <=> 2-Phospho-D-glycerate + 6-Mercaptopurine ribonucleoside triphosphate

97418. R101580
   Pseudouridine 5'-phosphate + 6-Mercaptopurine ribonucleoside 5'-diphosphate <=> Pseudouridine + 6-Mercaptopurine ribonucleoside triphosphate

97419. R101694
   Inositol 1-phosphate + 6-Mercaptopurine ribonucleoside 5'-diphosphate <=> myo-Inositol + 6-Mercaptopurine ribonucleoside triphosphate

97420. R101825
   D-Ribulose 1,5-bisphosphate + 6-Mercaptopurine ribonucleoside 5'-diphosphate <=> D-Ribulose 5-phosphate + 6-Mercaptopurine ribonucleoside triphosphate

97421. R101881
   Nicotinate D-ribonucleotide + 6-Mercaptopurine ribonucleoside 5'-diphosphate <=> Nicotinate D-ribonucleoside + 6-Mercaptopurine ribonucleoside triphosphate

97422. R102152
   N-Acylneuraminate 9-phosphate + 6-Mercaptopurine ribonucleoside 5'-diphosphate <=> N-Acylneuraminate + 6-Mercaptopurine ribonucleoside triphosphate

97423. R102208
   Phytic acid + 6-Mercaptopurine ribonucleoside 5'-diphosphate <=> 1D-myo-Inositol 1,3,4,5,6-pentakisphosphate + 6-Mercaptopurine ribonucleoside triphosphate

97424. R94072
   N-Acyl-D-mannosamine + Phytic acid <=> N-Acyl-D-mannosamine 6-phosphate + 1D-myo-Inositol 1,3,4,5,6-pentakisphosphate

97425. R94763
   Xanthosine 5'-phosphate + 1-Diphosinositol pentakisphosphate <=> XTP + 1D-myo-Inositol 1,3,4,5,6-pentakisphosphate

97426. R95024
   2-Deoxy-D-ribose 1-phosphate + 1D-myo-Inositol 1,3,4,5,6-pentakisphosphate <=> 1D-myo-Inositol 1,3,4,6-tetrakisphosphate + D-Ribose 1-diphosphate

97427. R95027
   2-Deoxy-D-ribose 1-phosphate + 1D-myo-Inositol 1,3,4,5,6-pentakisphosphate <=> 2-Deoxy-D-ribose 1,5-bisphosphate + 1D-myo-Inositol 1,3,4,6-tetrakisphosphate

97428. R92210
   Propane-1,2-diol + 2-Deoxy-D-ribose 1,5-bisphosphate <=> 2-Deoxy-D-ribose 1-phosphate + Propane-1,2-diol 1-phosphate

97429. R92146
   Propane-1,2-diol + D-Ribitol 5-phosphate <=> Xylitol + Propane-1,2-diol 1-phosphate

97430. R92147
   Propane-1,2-diol + D-Glucono-1,5-lactone 6-phosphate <=> D-Glucono-1,5-lactone + Propane-1,2-diol 1-phosphate

97431. R91639
   Pyridoxamine + D-Glucono-1,5-lactone 6-phosphate <=> D-Glucono-1,5-lactone + Pyridoxamine phosphate

97432. R93310
   Deoxyribonucleotide + D-Glucono-1,5-lactone 6-phosphate <=> D-Glucono-1,5-lactone + Deoxynucleoside diphosphate

97433. R95060
   2-Deoxy-D-ribose 1-phosphate + D-Glucono-1,5-lactone 6-phosphate <=> D-Glucono-1,5-lactone + D-Ribose 1-diphosphate

97434. R96180
   dCDP + D-Glucono-1,5-lactone 6-phosphate <=> D-Glucono-1,5-lactone + dCTP

97435. R96732
   Sphinganine + Cellobiono-1,5-lactone <=> D-Glucono-1,5-lactone + D-Glucosyldihydrosphingosine

97436. R97080
   Tropomyosin + Cellobiono-1,5-lactone <=> D-Glucono-1,5-lactone + O-D-Mannosylprotein

97437. R97430
   Prunasin + Cellobiono-1,5-lactone <=> D-Glucono-1,5-lactone + Amygdalin

97438. R97935
   Pantothenate + D-Glucono-1,5-lactone 6-phosphate <=> D-Glucono-1,5-lactone + D-4'-Phosphopantothenate

97439. R98793
   Dihydrostreptomycin + D-Glucono-1,5-lactone 6-phosphate <=> D-Glucono-1,5-lactone + Dihydrostreptomycin 3'alpha-phosphate

97440. R98998
   Polyprenyl phosphate + D-Glucono-1,5-lactone 6-phosphate <=> D-Glucono-1,5-lactone + Geranyl diphosphate

97441. R99286
   Thiamin monophosphate + D-Glucono-1,5-lactone 6-phosphate <=> Thiamin diphosphate + D-Glucono-1,5-lactone

97442. R99532
   Cellobiono-1,5-lactone + Boivinide A <=> D-Glucono-1,5-lactone + Thevetin A

97443. R99533
   Cellobiono-1,5-lactone + trans-Crocetin (beta-D-glucosyl) (beta-D-gentibiosyl) ester <=> D-Glucono-1,5-lactone + Crocin

97444. R99537
   Cellobiono-1,5-lactone + beta-D-Glucosyl crocetin <=> D-Glucono-1,5-lactone + beta-D-Gentiobiosyl crocetin

97445. R90790
   Raffinose + beta-D-Gentiobiosyl crocetin <=> Lychnose + beta-D-Glucosyl crocetin

97446. R95804
   alpha,alpha'-Trehalose 6-phosphate + beta-D-Glucosyl crocetin <=> D-Glucose 6-phosphate + beta-D-Gentiobiosyl crocetin

97447. R95960
   beta-D-Galactosyl-(1->4)-beta-N-acetyl-D-glucosaminyl-R + beta-D-Glucosyl crocetin <=> N-Acetyl-beta-D-glucosaminide + beta-D-Gentiobiosyl crocetin

97448. R96689
   Sphinganine + beta-D-Gentiobiosyl crocetin <=> D-Glucosyldihydrosphingosine + beta-D-Glucosyl crocetin

97449. R97022
   Tropomyosin + beta-D-Gentiobiosyl crocetin <=> O-D-Mannosylprotein + beta-D-Glucosyl crocetin

97450. R97399
   Prunasin + beta-D-Gentiobiosyl crocetin <=> Amygdalin + beta-D-Glucosyl crocetin

97451. R98150
   Galactomannan + beta-D-Glucosyl crocetin <=> Isomaltose + beta-D-Gentiobiosyl crocetin

97452. R98934
   Polyprenyl phosphate + beta-D-Gentiobiosyl crocetin <=> Polyprenylphosphate-glucose + beta-D-Glucosyl crocetin

97453. R99412
   alpha,alpha-Trehalose + beta-D-Glucosyl crocetin <=> D-Glucose + beta-D-Gentiobiosyl crocetin

97454. R103410
   alpha-D-Galactosyl-(1->3)-1D-myo-inositol + beta-D-Glucosyl crocetin <=> myo-Inositol + beta-D-Gentiobiosyl crocetin

97455. R101695
   Inositol 1-phosphate + Fructoselysine <=> myo-Inositol + Fructoselysine 6-phosphate

97456. R97551
   L-Histidinol + Fructoselysine 6-phosphate <=> L-Histidinol phosphate + Fructoselysine

97457. R97710
   L-Rhamnulose + Fructoselysine 6-phosphate <=> L-Fuculose 1-phosphate + Fructoselysine

97458. R97871
   Pantothenate + Fructoselysine 6-phosphate <=> D-4'-Phosphopantothenate + Fructoselysine

97459. R98195
   Adenosine 2'-phosphate + Fructoselysine <=> Adenosine + Fructoselysine 6-phosphate

97460. R98332
   Adenosine 2'-phosphate + Fructoselysine 6-phosphate <=> Adenosine 2',5'-bisphosphate + Fructoselysine

97461. R98570
   Reduced riboflavin + Fructoselysine 6-phosphate <=> Reduced FMN|FMNH2| + Fructoselysine

97462. R98731
   Dihydrostreptomycin + Fructoselysine 6-phosphate <=> Dihydrostreptomycin 3'alpha-phosphate + Fructoselysine

97463. R98918
   Polyprenyl phosphate + Fructoselysine 6-phosphate <=> Geranyl diphosphate + Fructoselysine

97464. R99216
   Thiamin monophosphate + Fructoselysine 6-phosphate <=> Thiamin diphosphate + Fructoselysine

97465. R99689
   D-Ribose 5-diphosphate + Fructoselysine 6-phosphate <=> Ribose triphosphate + Fructoselysine

97466. R100218
   D-Arabinose 5-phosphate + Fructoselysine <=> L-Arabinose + Fructoselysine 6-phosphate

97467. R100390
   Streptidine 6-phosphate + Fructoselysine <=> Streptidine + Fructoselysine 6-phosphate

97468. R100524
   (2E,6E)-Farnesol + Fructoselysine 6-phosphate <=> Fructoselysine + trans,trans-Farnesyl phosphate

97469. R100726
   Streptomycin 6-phosphate + Fructoselysine <=> Streptomycin + Fructoselysine 6-phosphate

97470. R101038
   D-Ribose 1,5-bisphosphate + Fructoselysine 6-phosphate <=> 5-Phospho-alpha-D-ribose 1-diphosphate + Fructoselysine

97471. R101030
   D-Ribose 1,5-bisphosphate + 3-Dehydro-L-gulonate 6-phosphate <=> 5-Phospho-alpha-D-ribose 1-diphosphate + 3-Dehydro-L-gulonate

97472. R101031
   D-Ribose 1,5-bisphosphate + trans-Zeatin riboside monophosphate <=> 5-Phospho-alpha-D-ribose 1-diphosphate + trans-Zeatin riboside

97473. R101032
   D-Ribose 1,5-bisphosphate + L-Ascorbate 6-phosphate <=> Ascorbate + 5-Phospho-alpha-D-ribose 1-diphosphate

97474. R101033
   D-Ribose 1,5-bisphosphate + (9S,10S)-10-Hydroxy-9-(phosphonooxy)octadecanoate <=> 5-Phospho-alpha-D-ribose 1-diphosphate + (9R,10R)-Dihydroxyoctadecanoic acid

97475. R101034
   D-Ribose 1,5-bisphosphate + Sucrose 6-phosphate <=> Sucrose + 5-Phospho-alpha-D-ribose 1-diphosphate

97476. R101035
   D-Ribose 1,5-bisphosphate + 5-Fluorouridine monophosphate <=> 5-Phospho-alpha-D-ribose 1-diphosphate + 5-Fluorouridine

97477. R101036
   D-Ribose 1,5-bisphosphate + O-Phosphoseryl-tRNA(Sec) <=> 5-Phospho-alpha-D-ribose 1-diphosphate + L-Seryl-tRNA(Ser)

97478. R101037
   D-Ribose 1,5-bisphosphate + Dihydrozeatin riboside monophosphate <=> 5-Phospho-alpha-D-ribose 1-diphosphate + Dihydrozeatin riboside

97479. R101039
   D-Ribose 1,5-bisphosphate + (10S)-Juvenile hormone III diol phosphate <=> 5-Phospho-alpha-D-ribose 1-diphosphate + (10S)-Juvenile hormone III diol

97480. R101040
   D-Ribose 1,5-bisphosphate + N-Acetylmuramic acid 6-phosphate <=> 5-Phospho-alpha-D-ribose 1-diphosphate + N-Acetylmuramate

97481. R101041
   D-Ribose 1,5-bisphosphate + 2-O-(6-Phospho-alpha-mannosyl)-D-glycerate <=> 5-Phospho-alpha-D-ribose 1-diphosphate + 2(alpha-D-Mannosyl)-D-glycerate

97482. R101042
   D-Ribose 1,5-bisphosphate + Bluensidine 6-phosphate <=> 5-Phospho-alpha-D-ribose 1-diphosphate + Bluensidine

97483. R101043
   D-Ribose 1,5-bisphosphate + 5''-Phosphoribostamycin <=> 5-Phospho-alpha-D-ribose 1-diphosphate + Ribostamycin

97484. R101044
   D-Ribose 1,5-bisphosphate + 4-O-Phosphohygromycin B <=> 5-Phospho-alpha-D-ribose 1-diphosphate + Destomysin

97485. R101045
   D-Ribose 1,5-bisphosphate + 4-O-Phospho-alpha-Kdo-(2->6)-lipid IVA <=> 5-Phospho-alpha-D-ribose 1-diphosphate + 3-Deoxy-D-manno-octulosonyl-lipid IV(A)

97486. R101046
   D-Ribose 1,5-bisphosphate + 2,3-Bis-(O-phytanyl)-sn-glycerol 1-phosphate <=> 5-Phospho-alpha-D-ribose 1-diphosphate + 2,3-Di-O-phytanyl-sn-glycerol

97487. R95429
   Deoxynucleoside 3'-phosphate + 2,3-Di-O-phytanyl-sn-glycerol <=> Deoxynucleoside + 2,3-Bis-(O-phytanyl)-sn-glycerol 1-phosphate

97488. R95584
   1-Acyl-sn-glycerol 3-phosphate + 2,3-Di-O-phytanyl-sn-glycerol <=> 1-Acylglycerol + 2,3-Bis-(O-phytanyl)-sn-glycerol 1-phosphate

97489. R95476
   Deoxynucleoside 3'-phosphate + 1-Acylglycerol <=> 1-Acyl-sn-glycerol 3-phosphate + Deoxynucleoside

97490. R93178
   Deoxyribonucleotide + Acadesine <=> Deoxynucleoside + 1-(5'-Phosphoribosyl)-5-amino-4-imidazolecarboxamide

97491. R93179
   Deoxyribonucleotide + N6-(delta2-Isopentenyl)-adenosine 5'-monophosphate <=> Deoxynucleoside + Isopentenyladenosine-5'-diphosphate

97492. R93227
   Deoxyribonucleotide + Isopentenyladenosine-5'-diphosphate <=> Deoxynucleoside triphosphate + Isopentenyl adenosine

97493. R92224
   Propane-1,2-diol + N6-(delta2-Isopentenyl)-adenosine 5'-monophosphate <=> Propane-1,2-diol 1-phosphate + Isopentenyl adenosine

97494. R92404
   2-Deoxy-D-glucose + N6-(delta2-Isopentenyl)-adenosine 5'-monophosphate <=> 2-Deoxy-D-glucose 6-phosphate + Isopentenyl adenosine

97495. R92961
   beta-D-Galactoside + N6-(delta2-Isopentenyl)-adenosine 5'-monophosphate <=> 6-Phospho-beta-D-galactoside + Isopentenyl adenosine

97496. R93391
   Deoxyribonucleotide + N6-(delta2-Isopentenyl)-adenosine 5'-monophosphate <=> Deoxynucleoside diphosphate + Isopentenyl adenosine

97497. R94154
   N-Acyl-D-mannosamine + N6-(delta2-Isopentenyl)-adenosine 5'-monophosphate <=> N-Acyl-D-mannosamine 6-phosphate + Isopentenyl adenosine

97498. R94576
   Xanthosine 5'-phosphate + Isopentenyladenosine-5'-diphosphate <=> XTP + Isopentenyl adenosine

97499. R94736
   Xanthosine 5'-phosphate + N6-(delta2-Isopentenyl)-adenosine 5'-monophosphate <=> XDP + Isopentenyl adenosine

97500. R94734
   Xanthosine 5'-phosphate + 3'-Deoxydihydrostreptomycin 6,3''-bis-phosphate <=> XDP + 3'-Deoxydihydrostreptomycin 3''-phosphate

97501. R94735
   Xanthosine 5'-phosphate + 3'-Deoxydihydrostreptomycin 3''-phosphate <=> XDP + 3'-Deoxydihydrostreptomycin

97502. R94737
   Xanthosine 5'-phosphate + 1-(5'-Phosphoribosyl)-5-amino-4-imidazolecarboxamide <=> XDP + Acadesine

97503. R94738
   Xanthosine 5'-phosphate + alpha-D-Galactosyl-(1,1')-sn-glycerol 3-phosphate <=> XDP + 3-beta-D-Galactosyl-sn-glycerol

97504. R94740
   Xanthosine 5'-phosphate + N1-(5-Phospho-alpha-D-ribosyl)-5,6-dimethylbenzimidazole <=> XDP + alpha-Ribazole

97505. R94742
   Xanthosine 5'-phosphate + 1D-1-Guanidino-3-amino-1,3-dideoxy-scyllo-inositol 4-phosphate <=> 1D-1-Guanidino-3-amino-1,3-dideoxy-scyllo-inositol + XDP

97506. R92974
   beta-D-Galactoside + 1D-1-Guanidino-3-amino-1,3-dideoxy-scyllo-inositol 4-phosphate <=> 1D-1-Guanidino-3-amino-1,3-dideoxy-scyllo-inositol + 6-Phospho-beta-D-galactoside

97507. R93053
   beta-D-Galactoside + N1-Amidinostreptamine 6-phosphate <=> 1D-1-Guanidino-3-amino-1,3-dideoxy-scyllo-inositol + 6-Phospho-beta-D-galactoside

97508. R93397
   Deoxyribonucleotide + 1D-1-Guanidino-3-amino-1,3-dideoxy-scyllo-inositol 4-phosphate <=> 1D-1-Guanidino-3-amino-1,3-dideoxy-scyllo-inositol + Deoxynucleoside diphosphate

97509. R93420
   Deoxyribonucleotide + N1-Amidinostreptamine 6-phosphate <=> 1D-1-Guanidino-3-amino-1,3-dideoxy-scyllo-inositol + Deoxynucleoside diphosphate

97510. R93635
   3-Dehydro-L-gulonate + 1D-1-Guanidino-3-amino-1,3-dideoxy-scyllo-inositol 4-phosphate <=> 1D-1-Guanidino-3-amino-1,3-dideoxy-scyllo-inositol + 3-Dehydro-L-gulonate 6-phosphate

97511. R93654
   3-Dehydro-L-gulonate + N1-Amidinostreptamine 6-phosphate <=> 1D-1-Guanidino-3-amino-1,3-dideoxy-scyllo-inositol + 3-Dehydro-L-gulonate 6-phosphate

97512. R94159
   N-Acyl-D-mannosamine + 1D-1-Guanidino-3-amino-1,3-dideoxy-scyllo-inositol 4-phosphate <=> N-Acyl-D-mannosamine 6-phosphate + 1D-1-Guanidino-3-amino-1,3-dideoxy-scyllo-inositol

97513. R94178
   N-Acyl-D-mannosamine + N1-Amidinostreptamine 6-phosphate <=> N-Acyl-D-mannosamine 6-phosphate + 1D-1-Guanidino-3-amino-1,3-dideoxy-scyllo-inositol

97514. R94765
   Xanthosine 5'-phosphate + N1-Amidinostreptamine 6-phosphate <=> 1D-1-Guanidino-3-amino-1,3-dideoxy-scyllo-inositol + XDP

97515. R95215
   2-Deoxy-D-ribose 1-phosphate + 1D-1-Guanidino-3-amino-1,3-dideoxy-scyllo-inositol 4-phosphate <=> 1D-1-Guanidino-3-amino-1,3-dideoxy-scyllo-inositol + D-Ribose 1-diphosphate

97516. R95216
   2-Deoxy-D-ribose 1-phosphate + 1D-1-Guanidino-3-amino-1,3-dideoxy-scyllo-inositol 4-phosphate <=> 1D-1-Guanidino-3-amino-1,3-dideoxy-scyllo-inositol + 2-Deoxy-D-ribose 1,5-bisphosphate

97517. R95256
   2-Deoxy-D-ribose 1-phosphate + N1-Amidinostreptamine 6-phosphate <=> 1D-1-Guanidino-3-amino-1,3-dideoxy-scyllo-inositol + D-Ribose 1-diphosphate

97518. R95257
   2-Deoxy-D-ribose 1-phosphate + N1-Amidinostreptamine 6-phosphate <=> 1D-1-Guanidino-3-amino-1,3-dideoxy-scyllo-inositol + 2-Deoxy-D-ribose 1,5-bisphosphate

97519. R96262
   dCDP + 1D-1-Guanidino-3-amino-1,3-dideoxy-scyllo-inositol 4-phosphate <=> dCTP + 1D-1-Guanidino-3-amino-1,3-dideoxy-scyllo-inositol

97520. R96284
   dCDP + N1-Amidinostreptamine 6-phosphate <=> dCTP + 1D-1-Guanidino-3-amino-1,3-dideoxy-scyllo-inositol

97521. R96434
   Nucleoside + 1D-1-Guanidino-3-amino-1,3-dideoxy-scyllo-inositol 4-phosphate <=> 5'-Phosphomononucleotide + 1D-1-Guanidino-3-amino-1,3-dideoxy-scyllo-inositol

97522. R96443
   Nucleoside + N1-Amidinostreptamine 6-phosphate <=> 5'-Phosphomononucleotide + 1D-1-Guanidino-3-amino-1,3-dideoxy-scyllo-inositol

97523. R96878
   Sphinganine + 1D-1-Guanidino-3-amino-1,3-dideoxy-scyllo-inositol 4-phosphate <=> Sphinganine 1-phosphate + 1D-1-Guanidino-3-amino-1,3-dideoxy-scyllo-inositol

97524. R96944
   Sphinganine + N1-Amidinostreptamine 6-phosphate <=> Sphinganine 1-phosphate + 1D-1-Guanidino-3-amino-1,3-dideoxy-scyllo-inositol

97525. R97251
   Tropomyosin + 1D-1-Guanidino-3-amino-1,3-dideoxy-scyllo-inositol 4-phosphate <=> [Acetyl-CoA carboxylase] phosphate + 1D-1-Guanidino-3-amino-1,3-dideoxy-scyllo-inositol

97526. R97126
   Tropomyosin + Dihydrostreptomycin 6,3''-bis-phosphate <=> [Acetyl-CoA carboxylase] phosphate + Dihydrostreptomycin 3''-phosphate

97527. R97127
   Tropomyosin + N-Acetyl-D-glucosamine 1,6-bisphosphate <=> N-Acetyl-D-glucosamine 6-phosphate + [Acetyl-CoA carboxylase] phosphate

97528. R97128
   Tropomyosin + N-Acetyl-D-glucosamine 1,6-bisphosphate <=> [Acetyl-CoA carboxylase] phosphate + N-Acetyl-D-glucosamine 1-phosphate

97529. R97132
   Tropomyosin + L-Fucose 1-phosphate <=> L-Rhamnose + [Acetyl-CoA carboxylase] phosphate

97530. R97135
   Tropomyosin + Uridine 2'-phosphate <=> Uridine + [Acetyl-CoA carboxylase] phosphate

97531. R97136
   Tropomyosin + 1-(5-Phosphoribosyl)imidazole-4-acetate <=> [Acetyl-CoA carboxylase] phosphate + (1-Ribosylimidazole)-4-acetate

97532. R97138
   Tropomyosin + ADPribose 2'-phosphate <=> ADP-ribose + [Acetyl-CoA carboxylase] phosphate

97533. R97141
   Tropomyosin + N-Glycolyl-D-mannosamine 6-phosphate <=> [Acetyl-CoA carboxylase] phosphate + N-Glycolyl-D-glucosamine

97534. R97142
   Tropomyosin + Cytidine 2'-phosphate <=> Cytidine + [Acetyl-CoA carboxylase] phosphate

97535. R97144
   Tropomyosin + 3-Deoxy-D-manno-octulosonate 8-phosphate <=> 3-Deoxy-D-manno-octulosonate + [Acetyl-CoA carboxylase] phosphate

97536. R95097
   2-Deoxy-D-ribose 1-phosphate + 3-Deoxy-D-manno-octulosonate 8-phosphate <=> 3-Deoxy-D-manno-octulosonate + D-Ribose 1-diphosphate

97537. R95098
   2-Deoxy-D-ribose 1-phosphate + 3-Deoxy-D-manno-octulosonate 8-phosphate <=> 3-Deoxy-D-manno-octulosonate + 2-Deoxy-D-ribose 1,5-bisphosphate

97538. R95455
   Deoxynucleoside 3'-phosphate + 3-Deoxy-D-manno-octulosonate <=> Deoxynucleoside + 3-Deoxy-D-manno-octulosonate 8-phosphate

97539. R93180
   Deoxyribonucleotide + Calcium gluconate <=> D-Gluconic acid + 6-Phospho-D-gluconate + Deoxynucleoside

97540. R93181
   Deoxyribonucleotide + Tricalcium phosphate <=> Orthophosphate + Diphosphate + Deoxynucleoside

97541. R93182
   Deoxyribonucleotide + 5-Amino-6-(1-D-ribitylamino)uracil <=> Deoxynucleoside + 5-Amino-6-(5'-phospho-D-ribitylamino)uracil

97542. R93183
   Deoxyribonucleotide + 2-Amino-4-hydroxy-6-(D-erythro-1,2,3-trihydroxypropyl)-7,8-dihydropteridine <=> Deoxynucleoside + Dihydroneopterin phosphate

97543. R93184
   Deoxyribonucleotide + 3-Keto-beta-D-galactose <=> Deoxynucleoside + 3-Dehydro-D-glucose 6-phosphate

97544. R94034
   N-Acyl-D-mannosamine + 3-Dehydro-D-glucose 6-phosphate <=> N-Acyl-D-mannosamine 6-phosphate + 3-Keto-beta-D-galactose

97545. R94533
   Xanthosine 5'-phosphate + 3-Keto-beta-D-galactose <=> Xanthosine + 3-Dehydro-D-glucose 6-phosphate

97546. R94520
   Xanthosine 5'-phosphate + N-Acetyl-D-glucosamine 1-phosphate <=> Xanthosine + N-Acetyl-D-glucosamine 1,6-bisphosphate

97547. R94521
   Xanthosine 5'-phosphate + 5-Hydroxymethyldeoxycytidylate <=> Xanthosine + 2'-Deoxy-5-hydroxymethylcytidine-5'-diphosphate

97548. R94522
   Xanthosine 5'-phosphate + 7-Methylguanosine 5'-phosphate <=> Xanthosine + N7-Methylguanosine 5'-diphosphate

97549. R94523
   Xanthosine 5'-phosphate + 5-(2-Hydroxyethyl)-4-methylthiazole <=> Xanthosine + 4-Methyl-5-(2-phosphoethyl)thiazole

97550. R94524
   Xanthosine 5'-phosphate + (1-Ribosylimidazole)-4-acetate <=> Xanthosine + 1-(5-Phosphoribosyl)imidazole-4-acetate

97551. R94525
   Xanthosine 5'-phosphate + 4-Amino-2-methyl-5-phosphomethylpyrimidine <=> Xanthosine + 2-Methyl-4-amino-5-hydroxymethylpyrimidine diphosphate

97552. R94527
   Xanthosine 5'-phosphate + Acadesine <=> Xanthosine + 1-(5'-Phosphoribosyl)-5-amino-4-imidazolecarboxamide

97553. R94528
   Xanthosine 5'-phosphate + N6-(delta2-Isopentenyl)-adenosine 5'-monophosphate <=> Xanthosine + Isopentenyladenosine-5'-diphosphate

97554. R94410
   D-Mannitol 1-phosphate + N6-(delta2-Isopentenyl)-adenosine 5'-monophosphate <=> Mannitol + Isopentenyladenosine-5'-diphosphate

97555. R94877
   beta-D-Fructose 2,6-bisphosphate + N6-(delta2-Isopentenyl)-adenosine 5'-monophosphate <=> beta-D-Fructose 2-phosphate + Isopentenyladenosine-5'-diphosphate

97556. R95374
   2-Deoxy-D-ribose 5-phosphate + N6-(delta2-Isopentenyl)-adenosine 5'-monophosphate <=> Deoxyribose + Isopentenyladenosine-5'-diphosphate

97557. R95539
   Deoxynucleoside 3'-phosphate + N6-(delta2-Isopentenyl)-adenosine 5'-monophosphate <=> Deoxynucleoside + Isopentenyladenosine-5'-diphosphate

97558. R95682
   1-Acyl-sn-glycerol 3-phosphate + N6-(delta2-Isopentenyl)-adenosine 5'-monophosphate <=> 1-Acylglycerol + Isopentenyladenosine-5'-diphosphate

97559. R95769
   N-Acyl-D-mannosamine 6-phosphate + N6-(delta2-Isopentenyl)-adenosine 5'-monophosphate <=> N-Acyl-D-mannosamine + Isopentenyladenosine-5'-diphosphate

97560. R95908
   alpha,alpha'-Trehalose 6-phosphate + N6-(delta2-Isopentenyl)-adenosine 5'-monophosphate <=> alpha,alpha-Trehalose + Isopentenyladenosine-5'-diphosphate

97561. R96074
   dCDP + Isopentenyl adenosine <=> Deoxycytidine + Isopentenyladenosine-5'-diphosphate

97562. R98288
   Adenosine 2'-phosphate + N6-(delta2-Isopentenyl)-adenosine 5'-monophosphate <=> Adenosine + Isopentenyladenosine-5'-diphosphate

97563. R98543
   O-Phospho-L-serine + N6-(delta2-Isopentenyl)-adenosine 5'-monophosphate <=> L-Serine + Isopentenyladenosine-5'-diphosphate

97564. R99190
   D-Ribitol 5-phosphate + N6-(delta2-Isopentenyl)-adenosine 5'-monophosphate <=> Xylitol + Isopentenyladenosine-5'-diphosphate

97565. R99217
   Thiamin monophosphate + Isopentenyladenosine-5'-diphosphate <=> Thiamin triphosphate + Isopentenyl adenosine

97566. R95205
   2-Deoxy-D-ribose 1-phosphate + N6-(delta2-Isopentenyl)-adenosine 5'-monophosphate <=> D-Ribose 1-diphosphate + Isopentenyl adenosine

97567. R95206
   2-Deoxy-D-ribose 1-phosphate + N6-(delta2-Isopentenyl)-adenosine 5'-monophosphate <=> 2-Deoxy-D-ribose 1,5-bisphosphate + Isopentenyl adenosine

97568. R95432
   Deoxynucleoside 3'-phosphate + Isopentenyl adenosine <=> Deoxynucleoside + N6-(delta2-Isopentenyl)-adenosine 5'-monophosphate

97569. R93185
   Deoxyribonucleotide + 3-beta-D-Galactosyl-sn-glycerol <=> Deoxynucleoside + alpha-D-Galactosyl-(1,1')-sn-glycerol 3-phosphate

97570. R93186
   Deoxyribonucleotide + Hydroxyacetone <=> Deoxynucleoside + Hydroxyacetone phosphate

97571. R93187
   Deoxyribonucleotide + Deoxyinosine <=> Deoxynucleoside + 2'-Deoxyinosine 5'-phosphate

97572. R93188
   Deoxyribonucleotide + 1-Deoxy-D-xylulose <=> Deoxynucleoside + 1-Deoxy-D-xylulose 5-phosphate

97573. R93189
   Deoxyribonucleotide + alpha-Ribazole <=> Deoxynucleoside + N1-(5-Phospho-alpha-D-ribosyl)-5,6-dimethylbenzimidazole

97574. R93190
   Deoxyribonucleotide + Nicotinate D-ribonucleoside <=> Nicotinate D-ribonucleotide + Deoxynucleoside

97575. R94049
   N-Acyl-D-mannosamine + Nicotinate D-ribonucleotide <=> N-Acyl-D-mannosamine 6-phosphate + Nicotinate D-ribonucleoside

97576. R94250
   2-Phospho-D-glycerate + Deamino-NAD+ <=> 3-(ADP)-2-phosphoglycerate + Nicotinate D-ribonucleoside

97577. R91516
   Deoxyuridine + 3-(ADP)-2-phosphoglycerate <=> dUMP + 3-(ADP)-glycerate

97578. R91684
   Pyridoxamine + 3-(ADP)-2-phosphoglycerate <=> Pyridoxamine phosphate + 3-(ADP)-glycerate

97579. R91829
   Deoxyadenosine + 3-(ADP)-2-phosphoglycerate <=> dAMP + 3-(ADP)-glycerate

97580. R92192
   Propane-1,2-diol + 3-(ADP)-2-phosphoglycerate <=> 3-(ADP)-glycerate + Propane-1,2-diol 1-phosphate